One subsystem of I46 (AGStecher/OMM12-Resource), a genome-scale metabolic model of [Clostridium] innocuum: 3 reactions and 2 genes.

reaction | equation | compartment | EC | gene rule | PMID
2-deoxy-D-ribose-5-phosphate acetaldehyde-lyase (D-glyceraldehyde-3-phosphate-forming) | deoxyribose-5-phosphate <-> Acetaldehyde + Glyceraldehyde3-phosphate | cytosol | 4.1.2.4 | QQR25169_1 or QQR25883_1 | -
acetaldehyde:NAD+ oxidoreductase (CoA-acetylating) | NAD + CoA + Acetaldehyde <-> H+ + NADH + Acetyl-CoA | cytosol | 1.2.1.10 | - | -
butanal:NAD+ oxidoreductase (CoA-acylating) | NAD + CoA + Butanal <-> H+ + NADH + Butyryl-CoA | cytosol | 1.2.1.10 | - | -

Genes: QQR25169_1, QQR25883_1

Subsystem: 2-deoxy-D-ribose degradation I